Methionine and cysteine metabolism in Escherichia coli DEC6C
Subsystem of AGORA2 Escherichia coli DEC6C, a genome-scale metabolic model of Escherichia coli DEC6C, version 2.01. It holds 29 reactions and 34 genes.

- L-homoserine + Succinyl-CoA -> Coenzyme A + O-Succinyl-L-homoserine in the cytosol. homoserine O-succinyltransferase (EC 2.3.1.46), encoded by 868162.3.4803.peg.
- L-cysteine + O-Succinyl-L-homoserine <-> L-cystathionine + proton + Succinate in the cytosol. O-succinylhomoserine lyase reversible (EC 4.2.99.9), encoded by ECDEC6C_RS23665 or WP_001295694.1.
- L-cystathionine + Water -> L-homocysteine + Ammonium + Pyruvate in the cytosol. cystathionine b-lyase (EC 4.4.1.8), encoded by ECDEC6C_RS18715.
- S-Adenosyl-L-homocysteine + Water <-> Adenosine + L-homocysteine in the cytosol. Adenosylhomocysteinase (EC 3.3.1.1), encoded by WP_000891621.1.
- L-homocysteine + L-serine -> L-cystathionine + Water in the cytosol. Cystathionine Beta-Synthase (EC 4.2.1.22), encoded by 868162.3.3091_5.peg or 868162.3.3102_7.peg.
- 5-Methyltetrahydrofolate + L-homocysteine -> proton + L-methionine + 5,6,7,8-Tetrahydrofolate in the cytosol. Methionine Synthase (EC 2.1.1.13), encoded by 868162.3.4811.peg.
- ATP + Water + L-methionine -> S-Adenosyl-L-methionine + hydrogenphosphate + Diphosphate in the cytosol. Methionine Adenosyltransferase (EC 2.5.1.6), encoded by ECDEC6C_RS18315.
- 5 Methyltetrahydropteroyltri L glutamate + S-Adenosyl-L-homocysteine + proton <-> S-Adenosyl-L-methionine + Tetrahydropteroyltri L glutamate in the cytosol. Methyltransferase (EC 2.1.1.-), encoded by ECDEC6C_RS23075 or WP_000153907.1.
- S-Adenosyl-L-methionine + (S)-Coclaurine <-> S-Adenosyl-L-homocysteine + proton + (S)-N-Methylcoclaurine in the cytosol. S-adenosyl-L-methionine:(S)-coclaurine-N-methyltransferase, encoded by ECDEC6C_RS09160 or WP_001286602.1.
- S-Adenosyl-L-homocysteine + Water <-> Adenine + S-Ribosyl-L-homocysteine in the cytosol. S-adenosylhomocysteine nucleosidase reversible (EC 3.2.2.9), encoded by ECDEC6C_RS01720 and ECDEC6C_RS01720.
- S-Ribosyl-L-homocysteine -> 4,5-dihydroxy-2,3-pentanedione + L-homocysteine in the cytosol. S-ribosylhomocysteine cleavage enzyme (EC 4.4.1.21), encoded by ECDEC6C_RS16935 or WP_001130211.1.
- 5 Methyltetrahydropteroyltri L glutamate + L-homocysteine -> L-methionine + Tetrahydropteroyltri L glutamate in the cytosol. 5 methyltetrahydropteroyltriglutamate homocysteine S methyltransferase (EC 2.1.1.14), encoded by 868162.3.4618_18.peg.
- Water + L-methionine -> 2-Oxobutanoate + Methanethiol + Ammonium in the cytosol. methionine g lyase (EC 4.4.1.11), encoded by WP_001128227.1 or ECDEC6C_RS12330.
- Water + O-Succinyl-L-homoserine <-> 2-Oxobutanoate + proton + Ammonium + Succinate in the cytosol. O-succinylhomoserine lyase (elimination), reversible (EC 4.2.99.9), encoded by WP_001295694.1 or ECDEC6C_RS23665.
- L-methionine <-> 2-Aminobut-2-enoate + Methanethiol in the cytosol. L-methionine methanethiol-lyase, encoded by WP_001128227.1 or ECDEC6C_RS12330.
- L-Methionine Sulfoxide + Reduced thioredoxin <-> Water + L-methionine + Oxidized thioredoxin in the cytosol. L-methionine-S-oxide reductase, reversible (EC 1.8.4.13, 1.8.4.14), encoded by ECDEC6C_RS25295.
- O-Acetyl-L-serine + Reduced thioredoxin + thiosulfate(2-) <-> Acetate + L-cysteine + proton + Sulfite + Oxidized thioredoxin in the cytosol. cysteine synthase (Thiosulfate) (EC 2.5.1.47), encoded by ECDEC6C_RS15485.
- L-cysteine + Water -> Hydrogen sulfide + Ammonium + Pyruvate in the cytosol. Cysteine Desulfhydrase (EC 4.4.1.1), encoded by ECDEC6C_RS18715.
- O-Acetyl-L-serine + Hydrogen sulfide -> Acetate + L-cysteine + proton in the cytosol. cysteine synthase (EC 2.5.1.47), encoded by 868162.3.3091_5.peg or 868162.3.3102_7.peg.
- O-Acetyl-L-homoserine + L-cysteine -> Acetate + L-cystathionine + proton in the cytosol. O-Acetyl-L-homoserine succinate-lyase (adding cysteine) (EC 2.5.1.48), encoded by 868162.3.4736.peg.
- 3-Sulfolactate <-> proton + Pyruvate + Sulfite in the cytosol. 3-sulfolactate bisulfite-lyase, encoded by ECDEC6C_RS10325 or WP_001237796.1.
- 3-mercaptopyruvate + Sulfite -> Pyruvate + thiosulfate(2-) in the cytosol. 3-Mercaptopyruvate:Cyanide Sulfurtransferase (EC 2.8.1.2), encoded by ECDEC6C_RS05125 or WP_000951213.1.
- 3 S-Adenosyl-L-methionine <-> 3 5-Methylthioadenosine + 4 proton + Nicotianamine in the cytosol. S-adenosyl-L-methionine:S-adenosyl-L-methionine 3-amino-3-carboxypropyltransferase, encoded by ECDEC6C_RS15485.
- 3-Mercaptolactate + Nicotinamide adenine dinucleotide <-> proton + 3-mercaptopyruvate + Nicotinamide adenine dinucleotide - reduced in the cytosol. 3-Mercaptolactate:NAD+ Oxidoreductase (EC 1.1.1.27), encoded by ECDEC6C_RS21860.
- hydrogen cyanide + 3-mercaptopyruvate -> proton + Pyruvate + thiocyanate in the cytosol. 3-Mercaptopyruvate Sulfurtransferase (EC 2.8.1.2), encoded by WP_000951213.1 or ECDEC6C_RS05125.
- Phosphoadenosine phosphosulfate + Reduced thioredoxin -> 2 proton + adenosine 3,5-bismonophosphate(4-) + Sulfite + Oxidized thioredoxin in the cytosol. RE3009C, encoded by ECDEC6C_RS17330 and unknown gene.
- Acetyl-CoA + L-serine -> O-Acetyl-L-serine + Coenzyme A in the cytosol. Serine acetyltransferase (EC 2.3.1.30), encoded by 868162.3.4393_1.peg or 868162.3.506_4.peg.
- 2-keto-4-methylthiobutyrate + L-glutamate -> 2-Oxoglutarate + L-methionine in the cytosol. 2-keto-4-methylthiobutyrate transamination (EC 2.6.1.5, 2.6.1.57), encoded by ECDEC6C_RS03815.
- L-serine -> Ammonium + Pyruvate in the cytosol. L-Serine Ammonia-Lyase Ec:4.3.1.17, encoded by (ECDEC6C_RS11575 or ECDEC6C_RS19245 or ECDEC6C_RS17510) and (ECDEC6C_RS17510 or ECDEC6C_RS19245 or ECDEC6C_RS11575).